Reactions with no subsystem in an organism or community that the file does not name (part 17 of 106)
Subsystem of modelKMX_Glucoseoxidase (edkerk/pcSecYeastSpecies), a genome-scale metabolic model of an organism or community that the file does not name. It holds 17130 reactions and 738 genes.

3286. r_KLMA_10216_subunit_degradation
   696 ATP + 696 H2O + KLMA 10216 subunit -> 696 H+ + 696 ADP + 696 phosphate + 33 L-glycine + 83 L-serine + 17 L-glutamate + 26 L-glutamine + 36 L-aspartate + 47 L-alanine + 26 L-asparagine + 3 L-arginine + 77 L-threonine + 12 L-cysteine + 8 L-tryptophan + 5 L-methionine + 30 L-leucine + 23 L-valine + 19 L-isoleucine + 28 L-lysine + 22 L-proline + 2 L-histidine + 24 L-phenylalanine + 16 L-tyrosine  (cytoplasm)

3287. KLMA 10216 OG M1 cycle accumulation
   KLMA_10216_OG_M1_misf -> KLMA_10216_OG_M1_misf2  (endoplasmic reticulum)

3288. KLMA 10216 OG M1 GLOG Golgi O linked manosylation I sec Kre2p ktr1p ktr3p complex
   12 GDP-alpha-D-mannose[Golgi] + KLMA 10216 OG M1[Golgi] -> 12 GDP[Golgi] + KLMA 10216 OG M1 GOG G1[Golgi]  (Golgi)

3289. KLMA 10216 OG M1 GLOG Golgi O linked manosylation II sec Mnn1p complex
   8 GDP-alpha-D-mannose[Golgi] + KLMA 10216 OG M1 GOG G1[Golgi] -> 8 GDP[Golgi] + KLMA 10216 OG M1 GOG G2[Golgi]  (Golgi)

3290. KLMA_10216_OG_M1_GOG_G2 Mature
   KLMA 10216 OG M1 GOG G2[Golgi] -> KLMA 10216 OG M1 GOG G2 mature[Golgi]  (Golgi)

3291. KLMA_10222 folding into mm
   KLMA_10222_peptide -> KLMA_10222_folding  (mitochondrial membrane)

3292. KLMA_10222 Misfolding
   KLMA_10222_folding -> KLMA_10222_misfolding  (mitochondrial membrane)

3293. KLMA_10222 Misfolding
   KLMA_10222_misfolding -> KLMA_10222_subunit  (mitochondrial membrane)

3294. KLMA 10231 OG M1 M9 ERAD2B
   KLMA_10231_OG_M1_M9_misf -> KLMA_10231_OG_M1_M9_misf_G1  (endoplasmic reticulum)

3295. KLMA 10231 OG M1 M9 GPImisfoldII
   KLMA_10231_OG_M1_M9_misf_G3 -> KLMA_10231_OG_M1_M9_misf_G4  (endoplasmic reticulum)

3296. KLMA_10231_OG_M1_M9_Survaliancecplx formation of misfoled protein_Yos9p_Hrd3p_Hrd1p_Usa1p_Der1p
   KLMA_10231_OG_M1_M9_misf_G4 -> KLMA_10231_OG_M1_M9_misf_G5  (endoplasmic reticulum)

3297. KLMA_10231_degradation_misfolding_c
   KLMA 10231 misfolding -> KLMA 10231 subunit  (cytoplasm)

3298. r_KLMA_10231_subunit_degradation
   760 ATP + 760 H2O + KLMA 10231 subunit -> 760 H+ + 760 ADP + 760 phosphate + 48 L-glycine + 50 L-serine + 36 L-glutamate + 17 L-glutamine + 30 L-aspartate + 39 L-alanine + 28 L-asparagine + 21 L-arginine + 29 L-threonine + 3 L-cysteine + 12 L-tryptophan + 16 L-methionine + 55 L-leucine + 41 L-valine + 41 L-isoleucine + 32 L-lysine + 31 L-proline + 16 L-histidine + 20 L-phenylalanine + 21 L-tyrosine  (cytoplasm)

3299. KLMA 10231 OG M1 M9 cycle accumulation
   KLMA_10231_OG_M1_M9_misf -> KLMA_10231_OG_M1_M9_misf2  (endoplasmic reticulum)

3300. KLMA 10231 OG M1 M8 GLNG Golgi N linked glycosylation I sec Och1p complex
   4 GDP-alpha-D-mannose[Golgi] + KLMA 10231 OG M1 M8[Golgi] -> 4 GDP[Golgi] + KLMA 10231 OG M1 M8 GNG G1[Golgi]  (Golgi)

3301. KLMA 10231 OG M1 M8 GLNG Golgi N linked glycosylation II sec MPOLI complex
   4 GDP-alpha-D-mannose[Golgi] + KLMA 10231 OG M1 M8 GNG G1[Golgi] -> 4 GDP[Golgi] + KLMA 10231 OG M1 M8 GNG G2[Golgi]  (Golgi)

3302. KLMA 10231 OG M1 M8 GLNG Golgi N linked glycosylation III sec MPoLII complex
   31.2 GDP-alpha-D-mannose[Golgi] + KLMA 10231 OG M1 M8 GNG G2[Golgi] -> 31.2 GDP[Golgi] + KLMA 10231 OG M1 M8 GNG G3[Golgi]  (Golgi)

3303. KLMA 10231 OG M1 M8 GLNG Golgi N linked glycosylation II sec Mnn1p Mnn2p Mnn5p complex
   4 GDP-alpha-D-mannose[Golgi] + KLMA 10231 OG M1 M8 GNG G3[Golgi] -> 4 GDP[Golgi] + KLMA 10231 OG M1 M8 GNG G4[Golgi]  (Golgi)

3304. KLMA 10231 OG M1 M8 GNG G4 GLOG Golgi O linked manosylation I sec Kre2p ktr1p ktr3p complex
   6 GDP-alpha-D-mannose[Golgi] + KLMA 10231 OG M1 M8 GNG G4[Golgi] -> 6 GDP[Golgi] + KLMA 10231 OG M1 M8 GNG G4 GOG G1[Golgi]  (Golgi)

3305. KLMA 10231 OG M1 M8 GNG G4 GLOG Golgi O linked manosylation II sec Mnn1p complex
   4 GDP-alpha-D-mannose[Golgi] + KLMA 10231 OG M1 M8 GNG G4 GOG G1[Golgi] -> 4 GDP[Golgi] + KLMA 10231 OG M1 M8 GNG G4 GOG G2[Golgi]  (Golgi)

3306. KLMA_10231_OG_M1_M8_GNG_G4_GOG_G2 Mature
   KLMA 10231 OG M1 M8 GNG G4 GOG G2[Golgi] -> KLMA 10231 OG M1 M8 GNG G4 GOG G2 mature[Golgi]  (Golgi)

3307. KLMA_10231_OG_M1_M8_GNG_G4_GOG_G2_mature_GLER3_final demand
   KLMA_10231_mature -> KLMA_10231_folding  (endoplasmic reticulum)

3308. KLMA 10234 M9 ERAD2B
   KLMA_10234_M9_misf -> KLMA_10234_M9_misf_G1  (endoplasmic reticulum)

3309. KLMA 10234 M9 GPImisfoldII
   KLMA_10234_M9_misf_G3 -> KLMA_10234_M9_misf_G4  (endoplasmic reticulum)

3310. KLMA_10234_M9_Survaliancecplx formation of misfoled protein_Yos9p_Hrd3p_Hrd1p_Usa1p_Der1p
   KLMA_10234_M9_misf_G4 -> KLMA_10234_M9_misf_G5  (endoplasmic reticulum)

3311. KLMA_10234_degradation_misfolding_c
   KLMA 10234 misfolding -> KLMA 10234 subunit  (cytoplasm)

3312. r_KLMA_10234_subunit_degradation
   531 ATP + 531 H2O + KLMA 10234 subunit -> 531 H+ + 531 ADP + 531 phosphate + 35 L-glycine + 21 L-serine + 21 L-glutamate + 24 L-glutamine + 39 L-aspartate + 17 L-alanine + 29 L-asparagine + 11 L-arginine + 18 L-threonine + 6 L-cysteine + 16 L-tryptophan + 7 L-methionine + 36 L-leucine + 25 L-valine + 18 L-isoleucine + 21 L-lysine + 15 L-proline + 11 L-histidine + 14 L-phenylalanine + 26 L-tyrosine  (cytoplasm)

3313. KLMA 10234 M9 cycle accumulation
   KLMA_10234_M9_misf -> KLMA_10234_M9_misf2  (endoplasmic reticulum)

3314. KLMA 10234 M8 GLNG Golgi N linked glycosylation I sec Och1p complex
   GDP-alpha-D-mannose[Golgi] + KLMA 10234 M8[Golgi] -> GDP[Golgi] + KLMA 10234 M8 GNG G1[Golgi]  (Golgi)

3315. KLMA 10234 M8 GLNG Golgi N linked glycosylation II sec MPOLI complex
   GDP-alpha-D-mannose[Golgi] + KLMA 10234 M8 GNG G1[Golgi] -> GDP[Golgi] + KLMA 10234 M8 GNG G2[Golgi]  (Golgi)

3316. KLMA 10234 M8 GLNG Golgi N linked glycosylation III sec MPoLII complex
   7.8 GDP-alpha-D-mannose[Golgi] + KLMA 10234 M8 GNG G2[Golgi] -> 7.8 GDP[Golgi] + KLMA 10234 M8 GNG G3[Golgi]  (Golgi)

3317. KLMA 10234 M8 GLNG Golgi N linked glycosylation II sec Mnn1p Mnn2p Mnn5p complex
   GDP-alpha-D-mannose[Golgi] + KLMA 10234 M8 GNG G3[Golgi] -> GDP[Golgi] + KLMA 10234 M8 GNG G4[Golgi]  (Golgi)

3318. KLMA_10234_M8_GNG_G4 Mature
   KLMA 10234 M8 GNG G4[Golgi] -> KLMA 10234 M8 GNG G4 mature[Golgi]  (Golgi)

3319. KLMA_10244_ERAD2B
   KLMA_10244_misf -> KLMA_10244_misf_G1  (endoplasmic reticulum)

3320. KLMA_10244_ER no real function3
   KLMA_10244_misf_G1 -> KLMA_10244_misf_G2  (endoplasmic reticulum)

3321. KLMA_10244_ER no real function4
   KLMA_10244_misf_G2 -> KLMA_10244_misf_G3  (endoplasmic reticulum)

3322. KLMA 10244 GPImisfoldII
   KLMA_10244_misf_G3 -> KLMA_10244_misf_G4  (endoplasmic reticulum)

3323. KLMA_10244_Survaliancecplx formation of misfoled protein_Yos9p_Hrd3p_Hrd1p_Usa1p_Der1p
   KLMA_10244_misf_G4 -> KLMA_10244_misf_G5  (endoplasmic reticulum)

3324. KLMA 10244 ERAD sec Dsk2p Rad23p Uba1p complex
   KLMA 10244 misf G6 -> KLMA 10244 misfolding  (cytoplasm)

3325. KLMA_10244_degradation_misfolding_c
   KLMA 10244 misfolding -> KLMA 10244 subunit  (cytoplasm)

3326. r_KLMA_10244_subunit_degradation
   620 ATP + 620 H2O + KLMA 10244 subunit -> 620 H+ + 620 ADP + 620 phosphate + 32 L-glycine + 28 L-serine + 17 L-glutamate + 17 L-glutamine + 27 L-aspartate + 39 L-alanine + 24 L-asparagine + 25 L-arginine + 16 L-threonine + 3 L-cysteine + 17 L-tryptophan + 15 L-methionine + 46 L-leucine + 33 L-valine + 26 L-isoleucine + 29 L-lysine + 16 L-proline + 23 L-histidine + 22 L-phenylalanine + 23 L-tyrosine  (cytoplasm)

3327. KLMA_10244_cycle_accumulation
   KLMA_10244_misf -> KLMA_10244_misf2  (endoplasmic reticulum)

3328. KLMA_10244 Mature
   KLMA_10244[Golgi] -> KLMA 10244 mature[Golgi]  (Golgi)

3329. KLMA 10257 M9 ERAD2B
   KLMA_10257_M9_misf -> KLMA_10257_M9_misf_G1  (endoplasmic reticulum)

3330. KLMA 10257 M9 GPImisfoldII
   KLMA_10257_M9_misf_G3 -> KLMA_10257_M9_misf_G4  (endoplasmic reticulum)

3331. KLMA 10257 M9 sec Cue1p Ubc6p Ubc7p Hrd1p Hrd3p Der1p complex
   KLMA_10257_M9_misf_G4 -> KLMA_10257_M9_misf_G5  (endoplasmic reticulum)

3332. KLMA 10257 M9 ERADM2 sec Cue1p Ubc6p Ubc7p Doa10p complex
   KLMA_10257_M9_misf_G4 -> KLMA_10257_M9_misf_G5  (endoplasmic reticulum)

3333. KLMA_10257_degradation_misfolding_c
   KLMA 10257 misfolding -> KLMA 10257 subunit  (cytoplasm)

3334. r_KLMA_10257_subunit_degradation
   656 ATP + 656 H2O + KLMA 10257 subunit -> 656 H+ + 656 ADP + 656 phosphate + 21 L-glycine + 54 L-serine + 37 L-glutamate + 15 L-glutamine + 25 L-aspartate + 21 L-alanine + 25 L-asparagine + 21 L-arginine + 36 L-threonine + 12 L-cysteine + 6 L-tryptophan + 14 L-methionine + 60 L-leucine + 25 L-valine + 49 L-isoleucine + 25 L-lysine + 12 L-proline + 13 L-histidine + 24 L-phenylalanine + 11 L-tyrosine  (cytoplasm)

3335. KLMA 10257 M9 cycle accumulation
   KLMA_10257_M9_misf -> KLMA_10257_M9_misf2  (endoplasmic reticulum)

3336. KLMA 10257 M8 GLNG Golgi N linked glycosylation I sec Och1p complex
   2 GDP-alpha-D-mannose[Golgi] + KLMA 10257 M8[Golgi] -> 2 GDP[Golgi] + KLMA 10257 M8 GNG G1[Golgi]  (Golgi)

3337. KLMA 10257 M8 GLNG Golgi N linked glycosylation II sec MPOLI complex
   2 GDP-alpha-D-mannose[Golgi] + KLMA 10257 M8 GNG G1[Golgi] -> 2 GDP[Golgi] + KLMA 10257 M8 GNG G2[Golgi]  (Golgi)

3338. KLMA 10257 M8 GLNG Golgi N linked glycosylation III sec MPoLII complex
   15.6 GDP-alpha-D-mannose[Golgi] + KLMA 10257 M8 GNG G2[Golgi] -> 15.6 GDP[Golgi] + KLMA 10257 M8 GNG G3[Golgi]  (Golgi)

3339. KLMA 10257 M8 GLNG Golgi N linked glycosylation II sec Mnn1p Mnn2p Mnn5p complex
   2 GDP-alpha-D-mannose[Golgi] + KLMA 10257 M8 GNG G3[Golgi] -> 2 GDP[Golgi] + KLMA 10257 M8 GNG G4[Golgi]  (Golgi)

3340. KLMA_10257_M8_GNG_G4 Mature
   KLMA 10257 M8 GNG G4[Golgi] -> KLMA 10257 M8 GNG G4 mature[Golgi]  (Golgi)

3341. KLMA_10257_M8_GNG_G4_mature_GLER3_final demand
   KLMA_10257_mature -> KLMA_10257_folding  (endoplasmic reticulum)

3342. sec_Cue1p_Ubc6p_Ubc7p_Yos9p_Hrd1p_Hrd3p_Der1p_Usa1p_complex_formation
   KLMA_10257_folding [endoplasmic reticulum] + KLMA_70251_folding [endoplasmic reticulum] + KLMA_40573_folding [endoplasmic reticulum] + KLMA_20068_folding [endoplasmic reticulum] + KLMA_80362_folding [endoplasmic reticulum] + KLMA 30210 folding [cytoplasm] + KLMA_10751_folding [endoplasmic reticulum membrane] + KLMA_70367_folding [endoplasmic reticulum membrane] -> sec_Cue1p_Ubc6p_Ubc7p_Yos9p_Hrd1p_Hrd3p_Der1p_Usa1p_complex [endoplasmic reticulum membrane]

3343. KLMA 10260 GPI G6 M9 ERAD2B
   KLMA_10260_GPI_G6_M9_misf -> KLMA_10260_GPI_G6_M9_misf_G1  (endoplasmic reticulum)

3344. KLMA_10260_GPI_G6_M9_Survaliancecplx formation of misfoled protein_Yos9p_Hrd3p_Hrd1p_Usa1p_Der1p
   KLMA_10260_GPI_G6_M9_misf_G4 -> KLMA_10260_GPI_G6_M9_misf_G5  (endoplasmic reticulum)

3345. KLMA_10260_degradation_misfolding_c
   KLMA 10260 misfolding -> KLMA 10260 subunit  (cytoplasm)

3346. r_KLMA_10260_subunit_degradation
   813 ATP + 813 H2O + KLMA 10260 subunit -> 813 H+ + 813 ADP + 813 phosphate + 50 L-glycine + 74 L-serine + 22 L-glutamate + 20 L-glutamine + 48 L-aspartate + 38 L-alanine + 51 L-asparagine + 19 L-arginine + 46 L-threonine + 9 L-cysteine + 10 L-tryptophan + 14 L-methionine + 51 L-leucine + 28 L-valine + 32 L-isoleucine + 30 L-lysine + 28 L-proline + 4 L-histidine + 34 L-phenylalanine + 19 L-tyrosine  (cytoplasm)

3347. KLMA 10260 GPI G6 M9 cycle accumulation
   KLMA_10260_GPI_G6_M9_misf -> KLMA_10260_GPI_G6_M9_misf2  (endoplasmic reticulum)

3348. KLMA 10260 GPI G6 M8 GLNG Golgi N linked glycosylation I sec Och1p complex
   14 GDP-alpha-D-mannose[Golgi] + KLMA 10260 GPI G6 M8[Golgi] -> 14 GDP[Golgi] + KLMA 10260 GPI G6 M8 GNG G1[Golgi]  (Golgi)

3349. KLMA 10260 GPI G6 M8 GLNG Golgi N linked glycosylation II sec MPOLI complex
   14 GDP-alpha-D-mannose[Golgi] + KLMA 10260 GPI G6 M8 GNG G1[Golgi] -> 14 GDP[Golgi] + KLMA 10260 GPI G6 M8 GNG G2[Golgi]  (Golgi)

3350. KLMA 10260 GPI G6 M8 GLNG Golgi N linked glycosylation III sec MPoLII complex
   109.2 GDP-alpha-D-mannose[Golgi] + KLMA 10260 GPI G6 M8 GNG G2[Golgi] -> 109.2 GDP[Golgi] + KLMA 10260 GPI G6 M8 GNG G3[Golgi]  (Golgi)

3351. KLMA 10260 GPI G6 M8 GLNG Golgi N linked glycosylation II sec Mnn1p Mnn2p Mnn5p complex
   14 GDP-alpha-D-mannose[Golgi] + KLMA 10260 GPI G6 M8 GNG G3[Golgi] -> 14 GDP[Golgi] + KLMA 10260 GPI G6 M8 GNG G4[Golgi]  (Golgi)

3352. KLMA_10260_GPI_G6_M8_GNG_G4 Mature
   KLMA 10260 GPI G6 M8 GNG G4[Golgi] -> KLMA 10260 GPI G6 M8 GNG G4 mature[Golgi]  (Golgi)

3353. KLMA_10279 folding into m
   KLMA 10279 peptide -> KLMA 10279 folding  (mitochondrion)

3354. KLMA_10279 Misfolding
   KLMA 10279 folding -> KLMA 10279 misfolding  (mitochondrion)

3355. KLMA_10279 Misfolding
   KLMA 10279 misfolding -> KLMA 10279 subunit  (mitochondrion)

3356. KLMA 10289 OG M1 M9 ERAD2B
   KLMA_10289_OG_M1_M9_misf -> KLMA_10289_OG_M1_M9_misf_G1  (endoplasmic reticulum)

3357. KLMA 10289 OG M1 M9 GPImisfoldII
   KLMA_10289_OG_M1_M9_misf_G3 -> KLMA_10289_OG_M1_M9_misf_G4  (endoplasmic reticulum)

3358. KLMA 10289 OG M1 M9 sec Cue1p Ubc6p Ubc7p Hrd1p Hrd3p Der1p complex
   KLMA_10289_OG_M1_M9_misf_G4 -> KLMA_10289_OG_M1_M9_misf_G5  (endoplasmic reticulum)

3359. KLMA 10289 OG M1 M9 ERADM2 sec Cue1p Ubc6p Ubc7p Doa10p complex
   KLMA_10289_OG_M1_M9_misf_G4 -> KLMA_10289_OG_M1_M9_misf_G5  (endoplasmic reticulum)

3360. KLMA_10289_degradation_misfolding_c
   KLMA 10289 misfolding -> KLMA 10289 subunit  (cytoplasm)

3361. r_KLMA_10289_subunit_degradation
   621 ATP + 621 H2O + KLMA 10289 subunit -> 621 H+ + 621 ADP + 621 phosphate + 16 L-glycine + 38 L-serine + 20 L-glutamate + 13 L-glutamine + 13 L-aspartate + 18 L-alanine + 28 L-asparagine + 11 L-arginine + 30 L-threonine + 6 L-cysteine + 16 L-tryptophan + 7 L-methionine + 70 L-leucine + 36 L-valine + 46 L-isoleucine + 18 L-lysine + 23 L-proline + 17 L-histidine + 33 L-phenylalanine + 20 L-tyrosine  (cytoplasm)

3362. KLMA 10289 OG M1 M9 cycle accumulation
   KLMA_10289_OG_M1_M9_misf -> KLMA_10289_OG_M1_M9_misf2  (endoplasmic reticulum)

3363. KLMA 10289 OG M1 M8 GLNG Golgi N linked glycosylation I sec Och1p complex
   6 GDP-alpha-D-mannose[Golgi] + KLMA 10289 OG M1 M8[Golgi] -> 6 GDP[Golgi] + KLMA 10289 OG M1 M8 GNG G1[Golgi]  (Golgi)

3364. KLMA 10289 OG M1 M8 GLNG Golgi N linked glycosylation II sec MPOLI complex
   6 GDP-alpha-D-mannose[Golgi] + KLMA 10289 OG M1 M8 GNG G1[Golgi] -> 6 GDP[Golgi] + KLMA 10289 OG M1 M8 GNG G2[Golgi]  (Golgi)

3365. KLMA 10289 OG M1 M8 GLNG Golgi N linked glycosylation III sec MPoLII complex
   46.8 GDP-alpha-D-mannose[Golgi] + KLMA 10289 OG M1 M8 GNG G2[Golgi] -> 46.8 GDP[Golgi] + KLMA 10289 OG M1 M8 GNG G3[Golgi]  (Golgi)

3366. KLMA 10289 OG M1 M8 GLNG Golgi N linked glycosylation II sec Mnn1p Mnn2p Mnn5p complex
   6 GDP-alpha-D-mannose[Golgi] + KLMA 10289 OG M1 M8 GNG G3[Golgi] -> 6 GDP[Golgi] + KLMA 10289 OG M1 M8 GNG G4[Golgi]  (Golgi)

3367. KLMA 10289 OG M1 M8 GNG G4 GLOG Golgi O linked manosylation I sec Kre2p ktr1p ktr3p complex
   3 GDP-alpha-D-mannose[Golgi] + KLMA 10289 OG M1 M8 GNG G4[Golgi] -> 3 GDP[Golgi] + KLMA 10289 OG M1 M8 GNG G4 GOG G1[Golgi]  (Golgi)

3368. KLMA 10289 OG M1 M8 GNG G4 GLOG Golgi O linked manosylation II sec Mnn1p complex
   2 GDP-alpha-D-mannose[Golgi] + KLMA 10289 OG M1 M8 GNG G4 GOG G1[Golgi] -> 2 GDP[Golgi] + KLMA 10289 OG M1 M8 GNG G4 GOG G2[Golgi]  (Golgi)

3369. KLMA_10289_OG_M1_M8_GNG_G4_GOG_G2 Mature
   KLMA 10289 OG M1 M8 GNG G4 GOG G2[Golgi] -> KLMA 10289 OG M1 M8 GNG G4 GOG G2 mature[Golgi]  (Golgi)

3370. KLMA 10295 M9 ERAD2B
   KLMA_10295_M9_misf -> KLMA_10295_M9_misf_G1  (endoplasmic reticulum)

3371. KLMA 10295 M9 GPImisfoldII
   KLMA_10295_M9_misf_G3 -> KLMA_10295_M9_misf_G4  (endoplasmic reticulum)

3372. KLMA_10295_M9_Survaliancecplx formation of misfoled protein_Yos9p_Hrd3p_Hrd1p_Usa1p_Der1p
   KLMA_10295_M9_misf_G4 -> KLMA_10295_M9_misf_G5  (endoplasmic reticulum)

3373. KLMA_10295_degradation_misfolding_c
   KLMA 10295 misfolding -> KLMA 10295 subunit  (cytoplasm)

3374. r_KLMA_10295_subunit_degradation
   588 ATP + 588 H2O + KLMA 10295 subunit -> 588 H+ + 588 ADP + 588 phosphate + 43 L-glycine + 37 L-serine + 14 L-glutamate + 11 L-glutamine + 14 L-aspartate + 30 L-alanine + 12 L-asparagine + 12 L-arginine + 20 L-threonine + 11 L-cysteine + 11 L-tryptophan + 12 L-methionine + 53 L-leucine + 42 L-valine + 42 L-isoleucine + 26 L-lysine + 13 L-proline + 4 L-histidine + 21 L-phenylalanine + 26 L-tyrosine  (cytoplasm)

3375. KLMA 10295 M9 cycle accumulation
   KLMA_10295_M9_misf -> KLMA_10295_M9_misf2  (endoplasmic reticulum)

3376. KLMA 10295 M8 GLNG Golgi N linked glycosylation I sec Och1p complex
   2 GDP-alpha-D-mannose[Golgi] + KLMA 10295 M8[Golgi] -> 2 GDP[Golgi] + KLMA 10295 M8 GNG G1[Golgi]  (Golgi)

3377. KLMA 10295 M8 GLNG Golgi N linked glycosylation II sec MPOLI complex
   2 GDP-alpha-D-mannose[Golgi] + KLMA 10295 M8 GNG G1[Golgi] -> 2 GDP[Golgi] + KLMA 10295 M8 GNG G2[Golgi]  (Golgi)

3378. KLMA 10295 M8 GLNG Golgi N linked glycosylation III sec MPoLII complex
   15.6 GDP-alpha-D-mannose[Golgi] + KLMA 10295 M8 GNG G2[Golgi] -> 15.6 GDP[Golgi] + KLMA 10295 M8 GNG G3[Golgi]  (Golgi)

3379. KLMA 10295 M8 GLNG Golgi N linked glycosylation II sec Mnn1p Mnn2p Mnn5p complex
   2 GDP-alpha-D-mannose[Golgi] + KLMA 10295 M8 GNG G3[Golgi] -> 2 GDP[Golgi] + KLMA 10295 M8 GNG G4[Golgi]  (Golgi)

3380. KLMA_10295_M8_GNG_G4 Mature
   KLMA 10295 M8 GNG G4[Golgi] -> KLMA 10295 M8 GNG G4 mature[Golgi]  (Golgi)

3381. KLMA 10298 OG M1 M9 ERAD2B
   KLMA_10298_OG_M1_M9_misf -> KLMA_10298_OG_M1_M9_misf_G1  (endoplasmic reticulum)

3382. KLMA 10298 OG M1 M9 GPImisfoldII
   KLMA_10298_OG_M1_M9_misf_G3 -> KLMA_10298_OG_M1_M9_misf_G4  (endoplasmic reticulum)

3383. KLMA 10298 OG M1 M9 sec Cue1p Ubc6p Ubc7p Hrd1p Hrd3p Der1p complex
   KLMA_10298_OG_M1_M9_misf_G4 -> KLMA_10298_OG_M1_M9_misf_G5  (endoplasmic reticulum)

3384. KLMA 10298 OG M1 M9 ERADM2 sec Cue1p Ubc6p Ubc7p Doa10p complex
   KLMA_10298_OG_M1_M9_misf_G4 -> KLMA_10298_OG_M1_M9_misf_G5  (endoplasmic reticulum)

3385. KLMA_10298_degradation_misfolding_c
   KLMA 10298 misfolding -> KLMA 10298 subunit  (cytoplasm)

3386. r_KLMA_10298_subunit_degradation
   640 ATP + 640 H2O + KLMA 10298 subunit -> 640 H+ + 640 ADP + 640 phosphate + 26 L-glycine + 28 L-serine + 30 L-glutamate + 21 L-glutamine + 23 L-aspartate + 24 L-alanine + 29 L-asparagine + 21 L-arginine + 27 L-threonine + 7 L-cysteine + 9 L-tryptophan + 13 L-methionine + 56 L-leucine + 25 L-valine + 40 L-isoleucine + 41 L-lysine + 24 L-proline + 7 L-histidine + 21 L-phenylalanine + 22 L-tyrosine  (cytoplasm)

3387. KLMA 10298 OG M1 M9 cycle accumulation
   KLMA_10298_OG_M1_M9_misf -> KLMA_10298_OG_M1_M9_misf2  (endoplasmic reticulum)

3388. KLMA 10298 OG M1 M8 GLNG Golgi N linked glycosylation I sec Och1p complex
   GDP-alpha-D-mannose[Golgi] + KLMA 10298 OG M1 M8[Golgi] -> GDP[Golgi] + KLMA 10298 OG M1 M8 GNG G1[Golgi]  (Golgi)

3389. KLMA 10298 OG M1 M8 GLNG Golgi N linked glycosylation II sec MPOLI complex
   GDP-alpha-D-mannose[Golgi] + KLMA 10298 OG M1 M8 GNG G1[Golgi] -> GDP[Golgi] + KLMA 10298 OG M1 M8 GNG G2[Golgi]  (Golgi)

3390. KLMA 10298 OG M1 M8 GLNG Golgi N linked glycosylation III sec MPoLII complex
   7.8 GDP-alpha-D-mannose[Golgi] + KLMA 10298 OG M1 M8 GNG G2[Golgi] -> 7.8 GDP[Golgi] + KLMA 10298 OG M1 M8 GNG G3[Golgi]  (Golgi)

3391. KLMA 10298 OG M1 M8 GLNG Golgi N linked glycosylation II sec Mnn1p Mnn2p Mnn5p complex
   GDP-alpha-D-mannose[Golgi] + KLMA 10298 OG M1 M8 GNG G3[Golgi] -> GDP[Golgi] + KLMA 10298 OG M1 M8 GNG G4[Golgi]  (Golgi)

3392. KLMA 10298 OG M1 M8 GNG G4 GLOG Golgi O linked manosylation I sec Kre2p ktr1p ktr3p complex
   3 GDP-alpha-D-mannose[Golgi] + KLMA 10298 OG M1 M8 GNG G4[Golgi] -> 3 GDP[Golgi] + KLMA 10298 OG M1 M8 GNG G4 GOG G1[Golgi]  (Golgi)

3393. KLMA 10298 OG M1 M8 GNG G4 GLOG Golgi O linked manosylation II sec Mnn1p complex
   2 GDP-alpha-D-mannose[Golgi] + KLMA 10298 OG M1 M8 GNG G4 GOG G1[Golgi] -> 2 GDP[Golgi] + KLMA 10298 OG M1 M8 GNG G4 GOG G2[Golgi]  (Golgi)

3394. KLMA_10298_OG_M1_M8_GNG_G4_GOG_G2 Mature
   KLMA 10298 OG M1 M8 GNG G4 GOG G2[Golgi] -> KLMA 10298 OG M1 M8 GNG G4 GOG G2 mature[Golgi]  (Golgi)

3395. KLMA_10298_OG_M1_M8_GNG_G4_GOG_G2_mature_GLER3_final demand
   KLMA_10298_mature -> KLMA_10298_folding  (endoplasmic reticulum)

3396. KLMA 10311 OG M1 M9 ERAD2B
   KLMA_10311_OG_M1_M9_misf -> KLMA_10311_OG_M1_M9_misf_G1  (endoplasmic reticulum)

3397. KLMA 10311 OG M1 M9 GPImisfoldII
   KLMA_10311_OG_M1_M9_misf_G3 -> KLMA_10311_OG_M1_M9_misf_G4  (endoplasmic reticulum)

3398. KLMA_10311_OG_M1_M9_Survaliancecplx formation of misfoled protein_Yos9p_Hrd3p_Hrd1p_Usa1p_Der1p
   KLMA_10311_OG_M1_M9_misf_G4 -> KLMA_10311_OG_M1_M9_misf_G5  (endoplasmic reticulum)

3399. KLMA_10311_degradation_misfolding_c
   KLMA 10311 misfolding -> KLMA 10311 subunit  (cytoplasm)

3400. r_KLMA_10311_subunit_degradation
   638 ATP + 638 H2O + KLMA 10311 subunit -> 638 H+ + 638 ADP + 638 phosphate + 35 L-glycine + 37 L-serine + 20 L-glutamate + 13 L-glutamine + 17 L-aspartate + 28 L-alanine + 15 L-asparagine + 13 L-arginine + 32 L-threonine + 11 L-cysteine + 3 L-tryptophan + 9 L-methionine + 69 L-leucine + 34 L-valine + 43 L-isoleucine + 21 L-lysine + 22 L-proline + 8 L-histidine + 37 L-phenylalanine + 25 L-tyrosine  (cytoplasm)

3401. KLMA 10311 OG M1 M9 cycle accumulation
   KLMA_10311_OG_M1_M9_misf -> KLMA_10311_OG_M1_M9_misf2  (endoplasmic reticulum)

3402. KLMA 10311 OG M1 M8 GLNG Golgi N linked glycosylation I sec Och1p complex
   GDP-alpha-D-mannose[Golgi] + KLMA 10311 OG M1 M8[Golgi] -> GDP[Golgi] + KLMA 10311 OG M1 M8 GNG G1[Golgi]  (Golgi)

3403. KLMA 10311 OG M1 M8 GLNG Golgi N linked glycosylation II sec MPOLI complex
   GDP-alpha-D-mannose[Golgi] + KLMA 10311 OG M1 M8 GNG G1[Golgi] -> GDP[Golgi] + KLMA 10311 OG M1 M8 GNG G2[Golgi]  (Golgi)

3404. KLMA 10311 OG M1 M8 GLNG Golgi N linked glycosylation III sec MPoLII complex
   7.8 GDP-alpha-D-mannose[Golgi] + KLMA 10311 OG M1 M8 GNG G2[Golgi] -> 7.8 GDP[Golgi] + KLMA 10311 OG M1 M8 GNG G3[Golgi]  (Golgi)

3405. KLMA 10311 OG M1 M8 GLNG Golgi N linked glycosylation II sec Mnn1p Mnn2p Mnn5p complex
   GDP-alpha-D-mannose[Golgi] + KLMA 10311 OG M1 M8 GNG G3[Golgi] -> GDP[Golgi] + KLMA 10311 OG M1 M8 GNG G4[Golgi]  (Golgi)

3406. KLMA 10311 OG M1 M8 GNG G4 GLOG Golgi O linked manosylation I sec Kre2p ktr1p ktr3p complex
   3 GDP-alpha-D-mannose[Golgi] + KLMA 10311 OG M1 M8 GNG G4[Golgi] -> 3 GDP[Golgi] + KLMA 10311 OG M1 M8 GNG G4 GOG G1[Golgi]  (Golgi)

3407. KLMA 10311 OG M1 M8 GNG G4 GLOG Golgi O linked manosylation II sec Mnn1p complex
   2 GDP-alpha-D-mannose[Golgi] + KLMA 10311 OG M1 M8 GNG G4 GOG G1[Golgi] -> 2 GDP[Golgi] + KLMA 10311 OG M1 M8 GNG G4 GOG G2[Golgi]  (Golgi)

3408. KLMA_10311_OG_M1_M8_GNG_G4_GOG_G2 Mature
   KLMA 10311 OG M1 M8 GNG G4 GOG G2[Golgi] -> KLMA 10311 OG M1 M8 GNG G4 GOG G2 mature[Golgi]  (Golgi)

3409. KLMA_10336 folding into m
   KLMA 10336 peptide -> KLMA 10336 folding  (mitochondrion)

3410. KLMA_10336 Misfolding
   KLMA 10336 folding -> KLMA 10336 misfolding  (mitochondrion)

3411. KLMA_10336 Misfolding
   KLMA 10336 misfolding -> KLMA 10336 subunit  (mitochondrion)

3412. KLMA_10342_ERAD2B
   KLMA_10342_misf -> KLMA_10342_misf_G1  (endoplasmic reticulum)

3413. KLMA_10342_ER no real function3
   KLMA_10342_misf_G1 -> KLMA_10342_misf_G2  (endoplasmic reticulum)

3414. KLMA_10342_ER no real function4
   KLMA_10342_misf_G2 -> KLMA_10342_misf_G3  (endoplasmic reticulum)

3415. KLMA 10342 GPImisfoldII
   KLMA_10342_misf_G3 -> KLMA_10342_misf_G4  (endoplasmic reticulum)

3416. KLMA 10342 sec Cue1p Ubc6p Ubc7p Hrd1p Hrd3p Der1p complex
   KLMA_10342_misf_G4 -> KLMA_10342_misf_G5  (endoplasmic reticulum)

3417. KLMA_10342_ERADM2_sec_Cue1p_Ubc6p_Ubc7p_Doa10p_complex
   KLMA_10342_misf_G4 -> KLMA_10342_misf_G5  (endoplasmic reticulum)

3418. KLMA 10342 ERAD sec Dsk2p Rad23p Uba1p complex
   KLMA 10342 misf G6 -> KLMA 10342 misfolding  (cytoplasm)

3419. KLMA_10342_degradation_misfolding_c
   KLMA 10342 misfolding -> KLMA 10342 subunit  (cytoplasm)

3420. r_KLMA_10342_subunit_degradation
   527 ATP + 527 H2O + KLMA 10342 subunit -> 527 H+ + 527 ADP + 527 phosphate + 28 L-glycine + 24 L-serine + 17 L-glutamate + 8 L-glutamine + 20 L-aspartate + 24 L-alanine + 7 L-asparagine + 21 L-arginine + 23 L-threonine + 10 L-cysteine + 8 L-tryptophan + 11 L-methionine + 39 L-leucine + 25 L-valine + 43 L-isoleucine + 17 L-lysine + 22 L-proline + 16 L-histidine + 23 L-phenylalanine + 21 L-tyrosine  (cytoplasm)

3421. KLMA_10342_cycle_accumulation
   KLMA_10342_misf -> KLMA_10342_misf2  (endoplasmic reticulum)

3422. KLMA_10342 Mature
   KLMA_10342[Golgi] -> KLMA 10342 mature[Golgi]  (Golgi)

3423. KLMA_10342_mature_GLER3_final demand
   KLMA_10342_mature -> KLMA_10342_folding  (endoplasmic reticulum)

3424. KLMA 10350 M9 ERAD2B
   KLMA_10350_M9_misf -> KLMA_10350_M9_misf_G1  (endoplasmic reticulum)

3425. KLMA 10350 M9 GPImisfoldII
   KLMA_10350_M9_misf_G3 -> KLMA_10350_M9_misf_G4  (endoplasmic reticulum)

3426. KLMA_10350_M9_Survaliancecplx formation of misfoled protein_Yos9p_Hrd3p_Hrd1p_Usa1p_Der1p
   KLMA_10350_M9_misf_G4 -> KLMA_10350_M9_misf_G5  (endoplasmic reticulum)

3427. KLMA_10350_degradation_misfolding_c
   KLMA 10350 misfolding -> KLMA 10350 subunit  (cytoplasm)

3428. r_KLMA_10350_subunit_degradation
   521 ATP + 521 H2O + KLMA 10350 subunit -> 521 H+ + 521 ADP + 521 phosphate + 18 L-glycine + 33 L-serine + 33 L-glutamate + 11 L-glutamine + 31 L-aspartate + 13 L-alanine + 22 L-asparagine + 25 L-arginine + 14 L-threonine + 8 L-cysteine + 10 L-tryptophan + 10 L-methionine + 32 L-leucine + 21 L-valine + 18 L-isoleucine + 20 L-lysine + 17 L-proline + 9 L-histidine + 30 L-phenylalanine + 27 L-tyrosine  (cytoplasm)

3429. KLMA 10350 M9 cycle accumulation
   KLMA_10350_M9_misf -> KLMA_10350_M9_misf2  (endoplasmic reticulum)

3430. KLMA 10350 M8 GLNG Golgi N linked glycosylation I sec Och1p complex
   3 GDP-alpha-D-mannose[Golgi] + KLMA 10350 M8[Golgi] -> 3 GDP[Golgi] + KLMA 10350 M8 GNG G1[Golgi]  (Golgi)

3431. KLMA 10350 M8 GLNG Golgi N linked glycosylation II sec MPOLI complex
   3 GDP-alpha-D-mannose[Golgi] + KLMA 10350 M8 GNG G1[Golgi] -> 3 GDP[Golgi] + KLMA 10350 M8 GNG G2[Golgi]  (Golgi)

3432. KLMA 10350 M8 GLNG Golgi N linked glycosylation III sec MPoLII complex
   23.4 GDP-alpha-D-mannose[Golgi] + KLMA 10350 M8 GNG G2[Golgi] -> 23.4 GDP[Golgi] + KLMA 10350 M8 GNG G3[Golgi]  (Golgi)

3433. KLMA 10350 M8 GLNG Golgi N linked glycosylation II sec Mnn1p Mnn2p Mnn5p complex
   3 GDP-alpha-D-mannose[Golgi] + KLMA 10350 M8 GNG G3[Golgi] -> 3 GDP[Golgi] + KLMA 10350 M8 GNG G4[Golgi]  (Golgi)

3434. KLMA_10350_M8_GNG_G4 Mature
   KLMA 10350 M8 GNG G4[Golgi] -> KLMA 10350 M8 GNG G4 mature[Golgi]  (Golgi)

3435. KLMA 10350 M8 GNG G4 mature transportFromGolgiToOthercompartment
   KLMA 10350 M8 GNG G4 mature[Golgi] -> KLMA 10350 folding[Golgi]  (Golgi)

3436. KLMA_10353_ERAD2B
   KLMA_10353_misf -> KLMA_10353_misf_G1  (endoplasmic reticulum)

3437. KLMA_10353_ER no real function3
   KLMA_10353_misf_G1 -> KLMA_10353_misf_G2  (endoplasmic reticulum)

3438. KLMA_10353_ER no real function4
   KLMA_10353_misf_G2 -> KLMA_10353_misf_G3  (endoplasmic reticulum)

3439. KLMA 10353 GPImisfoldII
   KLMA_10353_misf_G3 -> KLMA_10353_misf_G4  (endoplasmic reticulum)

3440. KLMA_10353_Survaliancecplx formation of misfoled protein_Yos9p_Hrd3p_Hrd1p_Usa1p_Der1p
   KLMA_10353_misf_G4 -> KLMA_10353_misf_G5  (endoplasmic reticulum)

3441. KLMA 10353 ERAD sec Dsk2p Rad23p Uba1p complex
   KLMA 10353 misf G6 -> KLMA 10353 misfolding  (cytoplasm)

3442. KLMA_10353_degradation_misfolding_c
   KLMA 10353 misfolding -> KLMA 10353 subunit  (cytoplasm)

3443. r_KLMA_10353_subunit_degradation
   172 ATP + 172 H2O + KLMA 10353 subunit -> 172 H+ + 172 ADP + 172 phosphate + 20 L-glycine + 4 L-serine + 4 L-glutamate + 4 L-glutamine + 2 L-aspartate + 18 L-alanine + 4 L-asparagine + 9 L-arginine + 4 L-threonine + 4 L-cysteine + 5 L-tryptophan + 5 L-methionine + 7 L-leucine + 11 L-valine + 8 L-isoleucine + 6 L-lysine + 8 L-proline + 2 L-histidine + 8 L-phenylalanine + L-tyrosine  (cytoplasm)

3444. KLMA_10353_cycle_accumulation
   KLMA_10353_misf -> KLMA_10353_misf2  (endoplasmic reticulum)

3445. KLMA_10353 Mature
   KLMA_10353[Golgi] -> KLMA 10353 mature[Golgi]  (Golgi)

3446. KLMA 10370 OG M1 M9 ERAD2B
   KLMA_10370_OG_M1_M9_misf -> KLMA_10370_OG_M1_M9_misf_G1  (endoplasmic reticulum)

3447. KLMA 10370 OG M1 M9 GPImisfoldII
   KLMA_10370_OG_M1_M9_misf_G3 -> KLMA_10370_OG_M1_M9_misf_G4  (endoplasmic reticulum)

3448. KLMA_10370_OG_M1_M9_Survaliancecplx formation of misfoled protein_Yos9p_Hrd3p_Hrd1p_Usa1p_Der1p
   KLMA_10370_OG_M1_M9_misf_G4 -> KLMA_10370_OG_M1_M9_misf_G5  (endoplasmic reticulum)

3449. KLMA_10370_degradation_misfolding_c
   KLMA 10370 misfolding -> KLMA 10370 subunit  (cytoplasm)

3450. r_KLMA_10370_subunit_degradation
   542 ATP + 542 H2O + KLMA 10370 subunit -> 542 H+ + 542 ADP + 542 phosphate + 30 L-glycine + 40 L-serine + 8 L-glutamate + 14 L-glutamine + 14 L-aspartate + 27 L-alanine + 17 L-asparagine + 14 L-arginine + 25 L-threonine + 9 L-cysteine + 18 L-tryptophan + 12 L-methionine + 43 L-leucine + 26 L-valine + 35 L-isoleucine + 16 L-lysine + 13 L-proline + 11 L-histidine + 28 L-phenylalanine + 18 L-tyrosine  (cytoplasm)

3451. KLMA 10370 OG M1 M9 cycle accumulation
   KLMA_10370_OG_M1_M9_misf -> KLMA_10370_OG_M1_M9_misf2  (endoplasmic reticulum)

3452. KLMA 10370 OG M1 M8 GLNG Golgi N linked glycosylation I sec Och1p complex
   2 GDP-alpha-D-mannose[Golgi] + KLMA 10370 OG M1 M8[Golgi] -> 2 GDP[Golgi] + KLMA 10370 OG M1 M8 GNG G1[Golgi]  (Golgi)

3453. KLMA 10370 OG M1 M8 GLNG Golgi N linked glycosylation II sec MPOLI complex
   2 GDP-alpha-D-mannose[Golgi] + KLMA 10370 OG M1 M8 GNG G1[Golgi] -> 2 GDP[Golgi] + KLMA 10370 OG M1 M8 GNG G2[Golgi]  (Golgi)

3454. KLMA 10370 OG M1 M8 GLNG Golgi N linked glycosylation III sec MPoLII complex
   15.6 GDP-alpha-D-mannose[Golgi] + KLMA 10370 OG M1 M8 GNG G2[Golgi] -> 15.6 GDP[Golgi] + KLMA 10370 OG M1 M8 GNG G3[Golgi]  (Golgi)

3455. KLMA 10370 OG M1 M8 GLNG Golgi N linked glycosylation II sec Mnn1p Mnn2p Mnn5p complex
   2 GDP-alpha-D-mannose[Golgi] + KLMA 10370 OG M1 M8 GNG G3[Golgi] -> 2 GDP[Golgi] + KLMA 10370 OG M1 M8 GNG G4[Golgi]  (Golgi)

3456. KLMA 10370 OG M1 M8 GNG G4 GLOG Golgi O linked manosylation I sec Kre2p ktr1p ktr3p complex
   3 GDP-alpha-D-mannose[Golgi] + KLMA 10370 OG M1 M8 GNG G4[Golgi] -> 3 GDP[Golgi] + KLMA 10370 OG M1 M8 GNG G4 GOG G1[Golgi]  (Golgi)

3457. KLMA 10370 OG M1 M8 GNG G4 GLOG Golgi O linked manosylation II sec Mnn1p complex
   2 GDP-alpha-D-mannose[Golgi] + KLMA 10370 OG M1 M8 GNG G4 GOG G1[Golgi] -> 2 GDP[Golgi] + KLMA 10370 OG M1 M8 GNG G4 GOG G2[Golgi]  (Golgi)

3458. KLMA_10370_OG_M1_M8_GNG_G4_GOG_G2 Mature
   KLMA 10370 OG M1 M8 GNG G4 GOG G2[Golgi] -> KLMA 10370 OG M1 M8 GNG G4 GOG G2 mature[Golgi]  (Golgi)

3459. KLMA_10383 folding into n
   KLMA 10383 peptide -> KLMA 10383 folding  (nucleus)

3460. KLMA_10383 Misfolding
   KLMA 10383 folding -> KLMA 10383 misfolding  (nucleus)

3461. KLMA_10383 Misfolding
   KLMA 10383 misfolding -> KLMA 10383 subunit  (nucleus)

3462. KLMA_10386_ERAD2B
   KLMA_10386_misf -> KLMA_10386_misf_G1  (endoplasmic reticulum)

3463. KLMA_10386_ER no real function3
   KLMA_10386_misf_G1 -> KLMA_10386_misf_G2  (endoplasmic reticulum)

3464. KLMA_10386_ER no real function4
   KLMA_10386_misf_G2 -> KLMA_10386_misf_G3  (endoplasmic reticulum)

3465. KLMA 10386 GPImisfoldII
   KLMA_10386_misf_G3 -> KLMA_10386_misf_G4  (endoplasmic reticulum)

3466. KLMA_10386_Survaliancecplx formation of misfoled protein_Yos9p_Hrd3p_Hrd1p_Usa1p_Der1p
   KLMA_10386_misf_G4 -> KLMA_10386_misf_G5  (endoplasmic reticulum)

3467. KLMA 10386 ERAD sec Dsk2p Rad23p Uba1p complex
   KLMA 10386 misf G6 -> KLMA 10386 misfolding  (cytoplasm)

3468. KLMA_10386_degradation_misfolding_c
   KLMA 10386 misfolding -> KLMA 10386 subunit  (cytoplasm)

3469. r_KLMA_10386_subunit_degradation
   718 ATP + 718 H2O + KLMA 10386 subunit -> 718 H+ + 718 ADP + 718 phosphate + 35 L-glycine + 57 L-serine + 21 L-glutamate + 9 L-glutamine + 14 L-aspartate + 26 L-alanine + 26 L-asparagine + 21 L-arginine + 31 L-threonine + 8 L-cysteine + 9 L-tryptophan + 26 L-methionine + 72 L-leucine + 42 L-valine + 51 L-isoleucine + 22 L-lysine + 19 L-proline + 7 L-histidine + 34 L-phenylalanine + 24 L-tyrosine  (cytoplasm)

3470. KLMA_10386_cycle_accumulation
   KLMA_10386_misf -> KLMA_10386_misf2  (endoplasmic reticulum)

3471. KLMA_10386 Mature
   KLMA_10386[Golgi] -> KLMA 10386 mature[Golgi]  (Golgi)

3472. KLMA_10394_ERAD2B
   KLMA_10394_misf -> KLMA_10394_misf_G1  (endoplasmic reticulum)

3473. KLMA_10394_ER no real function3
   KLMA_10394_misf_G1 -> KLMA_10394_misf_G2  (endoplasmic reticulum)

3474. KLMA_10394_ER no real function4
   KLMA_10394_misf_G2 -> KLMA_10394_misf_G3  (endoplasmic reticulum)

3475. KLMA 10394 GPImisfoldII
   KLMA_10394_misf_G3 -> KLMA_10394_misf_G4  (endoplasmic reticulum)

3476. KLMA_10394_Survaliancecplx formation of misfoled protein_Yos9p_Hrd3p_Hrd1p_Usa1p_Der1p
   KLMA_10394_misf_G4 -> KLMA_10394_misf_G5  (endoplasmic reticulum)

3477. KLMA 10394 ERAD sec Dsk2p Rad23p Uba1p complex
   KLMA 10394 misf G6 -> KLMA 10394 misfolding  (cytoplasm)

3478. KLMA_10394_degradation_misfolding_c
   KLMA 10394 misfolding -> KLMA 10394 subunit  (cytoplasm)

3479. r_KLMA_10394_subunit_degradation
   767 ATP + 767 H2O + KLMA 10394 subunit -> 767 H+ + 767 ADP + 767 phosphate + 56 L-glycine + 46 L-serine + 22 L-glutamate + 14 L-glutamine + 19 L-aspartate + 66 L-alanine + 18 L-asparagine + 22 L-arginine + 25 L-threonine + 9 L-cysteine + 14 L-tryptophan + 13 L-methionine + 56 L-leucine + 43 L-valine + 50 L-isoleucine + 29 L-lysine + 22 L-proline + 4 L-histidine + 43 L-phenylalanine + 20 L-tyrosine  (cytoplasm)

3480. KLMA_10394_cycle_accumulation
   KLMA_10394_misf -> KLMA_10394_misf2  (endoplasmic reticulum)

3481. KLMA_10394 Mature
   KLMA_10394[Golgi] -> KLMA 10394 mature[Golgi]  (Golgi)

3482. KLMA_10402_ERAD2B
   KLMA_10402_misf -> KLMA_10402_misf_G1  (endoplasmic reticulum)

3483. KLMA_10402_ER no real function3
   KLMA_10402_misf_G1 -> KLMA_10402_misf_G2  (endoplasmic reticulum)

3484. KLMA_10402_ER no real function4
   KLMA_10402_misf_G2 -> KLMA_10402_misf_G3  (endoplasmic reticulum)

3485. KLMA 10402 GPImisfoldII
   KLMA_10402_misf_G3 -> KLMA_10402_misf_G4  (endoplasmic reticulum)

3486. KLMA_10402_Survaliancecplx formation of misfoled protein_Yos9p_Hrd3p_Hrd1p_Usa1p_Der1p
   KLMA_10402_misf_G4 -> KLMA_10402_misf_G5  (endoplasmic reticulum)

3487. KLMA 10402 ERAD sec Dsk2p Rad23p Uba1p complex
   KLMA 10402 misf G6 -> KLMA 10402 misfolding  (cytoplasm)

3488. KLMA_10402_degradation_misfolding_c
   KLMA 10402 misfolding -> KLMA 10402 subunit  (cytoplasm)

3489. r_KLMA_10402_subunit_degradation
   1004 ATP + 1004 H2O + KLMA 10402 subunit -> 1004 H+ + 1004 ADP + 1004 phosphate + 41 L-glycine + 85 L-serine + 47 L-glutamate + 28 L-glutamine + 38 L-aspartate + 37 L-alanine + 46 L-asparagine + 41 L-arginine + 45 L-threonine + 8 L-cysteine + 9 L-tryptophan + 16 L-methionine + 76 L-leucine + 45 L-valine + 47 L-isoleucine + 59 L-lysine + 33 L-proline + 17 L-histidine + 32 L-phenylalanine + 24 L-tyrosine  (cytoplasm)

3490. KLMA_10402_cycle_accumulation
   KLMA_10402_misf -> KLMA_10402_misf2  (endoplasmic reticulum)

3491. KLMA_10402 Mature
   KLMA_10402[Golgi] -> KLMA 10402 mature[Golgi]  (Golgi)

3492. KLMA_10429 folding into m
   KLMA 10429 peptide -> KLMA 10429 folding  (mitochondrion)

3493. KLMA_10429 Misfolding
   KLMA 10429 folding -> KLMA 10429 misfolding  (mitochondrion)

3494. KLMA_10429 Misfolding
   KLMA 10429 misfolding -> KLMA 10429 subunit  (mitochondrion)

3495. KLMA_10437 folding into p
   KLMA 10437 peptide -> KLMA 10437 folding  (peroxisome)

3496. KLMA_10437 Misfolding
   KLMA 10437 folding -> KLMA 10437 misfolding  (peroxisome)

3497. KLMA_10437 Misfolding
   KLMA 10437 misfolding -> KLMA 10437 subunit  (peroxisome)

3498. KLMA_10439 folding into m
   KLMA 10439 peptide -> KLMA 10439 folding  (mitochondrion)

3499. KLMA_10439 Misfolding
   KLMA 10439 folding -> KLMA 10439 misfolding  (mitochondrion)

3500. KLMA_10439 Misfolding
   KLMA 10439 misfolding -> KLMA 10439 subunit  (mitochondrion)

3501. KLMA_10475_ERAD2B
   KLMA_10475_misf -> KLMA_10475_misf_G1  (endoplasmic reticulum)

3502. KLMA_10475_ER no real function3
   KLMA_10475_misf_G1 -> KLMA_10475_misf_G2  (endoplasmic reticulum)

3503. KLMA_10475_ER no real function4
   KLMA_10475_misf_G2 -> KLMA_10475_misf_G3  (endoplasmic reticulum)

3504. KLMA 10475 GPImisfoldII
   KLMA_10475_misf_G3 -> KLMA_10475_misf_G4  (endoplasmic reticulum)

3505. KLMA_10475_Survaliancecplx formation of misfoled protein_Yos9p_Hrd3p_Hrd1p_Usa1p_Der1p
   KLMA_10475_misf_G4 -> KLMA_10475_misf_G5  (endoplasmic reticulum)

3506. KLMA 10475 ERAD sec Dsk2p Rad23p Uba1p complex
   KLMA 10475 misf G6 -> KLMA 10475 misfolding  (cytoplasm)

3507. KLMA_10475_degradation_misfolding_c
   KLMA 10475 misfolding -> KLMA 10475 subunit  (cytoplasm)

3508. r_KLMA_10475_subunit_degradation
   660 ATP + 660 H2O + KLMA 10475 subunit -> 660 H+ + 660 ADP + 660 phosphate + 42 L-glycine + 43 L-serine + 26 L-glutamate + 11 L-glutamine + 15 L-aspartate + 32 L-alanine + 24 L-asparagine + 16 L-arginine + 22 L-threonine + 15 L-cysteine + 9 L-tryptophan + 20 L-methionine + 51 L-leucine + 41 L-valine + 39 L-isoleucine + 25 L-lysine + 16 L-proline + 6 L-histidine + 31 L-phenylalanine + 25 L-tyrosine  (cytoplasm)

3509. KLMA_10475_cycle_accumulation
   KLMA_10475_misf -> KLMA_10475_misf2  (endoplasmic reticulum)

3510. KLMA_10475 Mature
   KLMA_10475[Golgi] -> KLMA 10475 mature[Golgi]  (Golgi)

3511. KLMA_10493 folding into m
   KLMA 10493 peptide -> KLMA 10493 folding  (mitochondrion)

3512. KLMA_10493 Misfolding
   KLMA 10493 folding -> KLMA 10493 misfolding  (mitochondrion)

3513. KLMA_10493 Misfolding
   KLMA 10493 misfolding -> KLMA 10493 subunit  (mitochondrion)

3514. KLMA 10498 M9 ERAD2B
   KLMA_10498_M9_misf -> KLMA_10498_M9_misf_G1  (endoplasmic reticulum)

3515. KLMA 10498 M9 GPImisfoldII
   KLMA_10498_M9_misf_G3 -> KLMA_10498_M9_misf_G4  (endoplasmic reticulum)

3516. KLMA 10498 M9 sec Cue1p Ubc6p Ubc7p Hrd1p Hrd3p Der1p complex
   KLMA_10498_M9_misf_G4 -> KLMA_10498_M9_misf_G5  (endoplasmic reticulum)